AGORA2 Escherichia coli O104 H4 str ON2011: Transport, periplasmatic (part 4 of 5)
Organism: Escherichia coli O104 H4 str ON2011
1157 reactions.

691. Glucuronate transport in via proton symport Ketoprofen Glucuronide, periplasmatic
   H+ [periplasm] + Ketoprofen Glucuronide [periplasm] -> H+ [cytosol] + Ketoprofen Glucuronide [cytosol]

692. beta-glucuronidase reaction product export Ketoprofen (2-(3-Benzoylphenyl)Propionic Acid), periplasmatic
   Ketoprofen (2-(3-Benzoylphenyl)Propionic Acid) [cytosol] -> Ketoprofen (2-(3-Benzoylphenyl)Propionic Acid) [periplasm]

693. Ketoprofen (2-(3-Benzoylphenyl)Propionic Acid) diffusion extracellular to periplasm
   Ketoprofen (2-(3-Benzoylphenyl)Propionic Acid) [extracellular space] <-> Ketoprofen (2-(3-Benzoylphenyl)Propionic Acid) [periplasm]

694. potassium diffusion extracellular to periplasm
   potassium [extracellular space] <-> potassium [periplasm]

695. potassium transport via uniport reversible (facilitated diffusion), periplasmatic
   potassium [periplasm] <-> potassium [cytosol]

696. potassium proton antiporter irreversible, periplasmatic
   H+ [periplasm] + potassium [cytosol] -> H+ [cytosol] + potassium [periplasm]

697. Lactulose diffusion extracellular to periplasm
   Lactulose [extracellular space] <-> Lactulose [periplasm]

698. Lactulose transport via proton symport, periplasmatic
   H+ [periplasm] + Lactulose [periplasm] <-> H+ [cytosol] + Lactulose [cytosol]

699. D-lactate diffusion extracellular to periplasm
   D-lactate [extracellular space] <-> D-lactate [periplasm]

700. D-Lactate Transport via Proton Symport, periplasmatic
   H+ [periplasm] + D-lactate [periplasm] <-> H+ [cytosol] + D-lactate [cytosol]

701. L-lactate diffusion extracellular to periplasm
   L-lactate [extracellular space] <-> L-lactate [periplasm]

702. L-Lactate Reversible Transport via Proton Symport, periplasmatic
   H+ [periplasm] + L-lactate [periplasm] <-> H+ [cytosol] + L-lactate [cytosol]

703. Lactose diffusion extracellular to periplasm
   Lactose [extracellular space] <-> Lactose [periplasm]

704. lactose transport via ABC system (import), periplasmatic
   ATP [cytosol] + H2O [cytosol] + Lactose [periplasm] -> ADP [cytosol] + H+ [cytosol] + Lactose [cytosol] + phosphate [cytosol]

705. Lactose transport via proton symport, periplasmatic
   H+ [periplasm] + Lactose [periplasm] <-> H+ [cytosol] + Lactose [cytosol]

706. L-cysteate(1-) diffusion extracellular to periplasm
   L-cysteate(1-) [extracellular space] <-> L-cysteate(1-) [periplasm]

707. L-cysteate transport via ABC system, periplasmatic
   L-cysteate(1-) [periplasm] + ATP [cytosol] + H2O [cytosol] -> L-cysteate(1-) [cytosol] + ADP [cytosol] + H+ [cytosol] + phosphate [cytosol]

708. L-leucine diffusion extracellular to periplasm
   L-leucine [extracellular space] <-> L-leucine [periplasm]

709. L-leucine transport via ABC system, periplasmatic
   ATP [cytosol] + H2O [cytosol] + L-leucine [periplasm] -> ADP [cytosol] + H+ [cytosol] + L-leucine [cytosol] + phosphate [cytosol]

710. L-leucine reversible transport via proton symport, periplasmatic
   H+ [periplasm] + L-leucine [periplasm] <-> H+ [cytosol] + L-leucine [cytosol]

711. Transport of L-Leucine via Sodium Symport, periplasmatic
   L-leucine [periplasm] + Sodium [periplasm] -> L-leucine [cytosol] + Sodium [cytosol]

712. beta-glucuronidase reaction product export Losartan-E3174/ losartan-M6, periplasmatic
   Losartan-E3174/ losartan-M6 [cytosol] -> Losartan-E3174/ losartan-M6 [periplasm]

713. Losartan-E3174/ losartan-M6 diffusion extracellular to periplasm
   Losartan-E3174/ losartan-M6 [extracellular space] <-> Losartan-E3174/ losartan-M6 [periplasm]

714. Losartan-N1-glucuronide diffusion extracellular to periplasm
   Losartan-N1-glucuronide [extracellular space] <-> Losartan-N1-glucuronide [periplasm]

715. Glucuronate transport in via proton symport Losartan-N1-glucuronide, periplasmatic
   H+ [periplasm] + Losartan-N1-glucuronide [periplasm] -> H+ [cytosol] + Losartan-N1-glucuronide [cytosol]

716. Losartan-M4 (glucuronide derivative) diffusion extracellular to periplasm
   Losartan-M4 (glucuronide derivative) [extracellular space] <-> Losartan-M4 (glucuronide derivative) [periplasm]

717. Glucuronate transport in via proton symport Losartan-M4 (glucuronide derivative), periplasmatic
   H+ [periplasm] + Losartan-M4 (glucuronide derivative) [periplasm] -> H+ [cytosol] + Losartan-M4 (glucuronide derivative) [cytosol]

718. Losartan-N2-glucuronide / Losartan-M7 diffusion extracellular to periplasm
   Losartan-N2-glucuronide / Losartan-M7 [extracellular space] <-> Losartan-N2-glucuronide / Losartan-M7 [periplasm]

719. Glucuronate transport in via proton symport Losartan-N2-glucuronide / Losartan-M7, periplasmatic
   H+ [periplasm] + Losartan-N2-glucuronide / Losartan-M7 [periplasm] -> H+ [cytosol] + Losartan-N2-glucuronide / Losartan-M7 [cytosol]

720. beta-glucuronidase reaction product export Losartan, periplasmatic
   Losartan [cytosol] -> Losartan [periplasm]

721. Losartan diffusion extracellular to periplasm
   Losartan [extracellular space] <-> Losartan [periplasm]

722. Glycodeoxycholic Acid diffusion extracellular to periplasm
   Glycodeoxycholic Acid [extracellular space] <-> Glycodeoxycholic Acid [periplasm]

723. Maltohexaose diffusion extracellular to periplasm
   Maltohexaose [extracellular space] <-> Maltohexaose [periplasm]

724. maltohexaose transport via ABC system, periplasmatic
   ATP [cytosol] + H2O [cytosol] + Maltohexaose [periplasm] -> ADP [cytosol] + H+ [cytosol] + Maltohexaose [cytosol] + phosphate [cytosol]

725. maltotriose diffusion extracellular to periplasm
   maltotriose [extracellular space] <-> maltotriose [periplasm]

726. Maltotriose transport via ABC system, periplasmatic, EC 3.6.3
   ATP [cytosol] + H2O [cytosol] + maltotriose [periplasm] -> ADP [cytosol] + H+ [cytosol] + maltotriose [cytosol] + phosphate [cytosol]

727. Maltose diffusion extracellular to periplasm
   Maltose [extracellular space] <-> Maltose [periplasm]

728. maltose transport via ABC system, periplasmatic, EC 3.6.3.19
   ATP [cytosol] + H2O [cytosol] + Maltose [periplasm] -> ADP [cytosol] + H+ [cytosol] + Maltose [cytosol] + phosphate [cytosol]

729. maltose transport via PEP:Pyr PTS, periplasmatic
   Maltose [periplasm] + Phosphoenolpyruvate [cytosol] -> Maltose 6-phosphate [cytosol] + Pyruvate [cytosol]

730. (S)-malate(2-) diffusion extracellular to periplasm
   L-malate [extracellular space] <-> L-malate [periplasm]

731. Malate transport via proton symport (2 H), periplasmatic
   2 H+ [periplasm] + L-malate [periplasm] -> 2 H+ [cytosol] + L-malate [cytosol]

732. L-malate reversible transport via proton symport, periplasmatic
   H+ [periplasm] + L-malate [periplasm] <-> H+ [cytosol] + L-malate [cytosol]

733. D-Mannose 6-phosphate diffusion extracellular to periplasm
   D-Mannose 6-phosphate [extracellular space] <-> D-Mannose 6-phosphate [periplasm]

734. Mannose-6-phosphate transport via phosphate antiport, periplasmatic
   D-Mannose 6-phosphate [periplasm] + 2 phosphate [cytosol] -> D-Mannose 6-phosphate [cytosol] + 2 phosphate [periplasm]

735. mannotriose (beta-1,4) diffusion extracellular to periplasm
   mannotriose (beta-1,4) [extracellular space] <-> mannotriose (beta-1,4) [periplasm]

736. mannotriose transport via ABC transporter, periplasmatic
   ATP [cytosol] + H2O [cytosol] + mannotriose (beta-1,4) [periplasm] -> ADP [cytosol] + H+ [cytosol] + mannotriose (beta-1,4) [cytosol] + phosphate [cytosol]

737. D-Mannose diffusion extracellular to periplasm
   D-Mannose [extracellular space] <-> D-Mannose [periplasm]

738. mannose transport via ABC transporter, periplasmatic
   ATP [cytosol] + H2O [cytosol] + D-Mannose [periplasm] -> ADP [cytosol] + H+ [cytosol] + D-Mannose [cytosol] + phosphate [cytosol]

739. D-mannose transport via PEP:Pyr PTS, periplasmatic
   D-Mannose [periplasm] + Phosphoenolpyruvate [cytosol] -> D-Mannose 6-phosphate [cytosol] + Pyruvate [cytosol]

740. Midazolam-Glucuronide diffusion extracellular to periplasm
   Midazolam-Glucuronide [extracellular space] <-> Midazolam-Glucuronide [periplasm]

741. Glucuronate transport in via proton symport Midazolam-glucuronide, periplasmatic
   H+ [periplasm] + Midazolam-Glucuronide [periplasm] -> H+ [cytosol] + Midazolam-Glucuronide [cytosol]

742. Midazolam Glucuronide diffusion extracellular to periplasm
   Midazolam Glucuronide [extracellular space] <-> Midazolam Glucuronide [periplasm]

743. Glucuronate transport in via proton symport Midazolam Glucuronide, periplasmatic
   H+ [periplasm] + Midazolam Glucuronide [periplasm] -> H+ [cytosol] + Midazolam Glucuronide [cytosol]

744. beta-glucuronidase reaction product export Midazolam, periplasmatic
   Midazolam [cytosol] -> Midazolam [periplasm]

745. Midazolam diffusion extracellular to periplasm
   Midazolam [extracellular space] <-> Midazolam [periplasm]

746. Melibiose diffusion extracellular to periplasm
   Melibiose [extracellular space] <-> Melibiose [periplasm]

747. Melibiose transport in via symport, reversible, periplasmatic
   H+ [periplasm] + Melibiose [periplasm] <-> H+ [cytosol] + Melibiose [cytosol]

748. methanol diffusion extracellular to periplasm
   methanol [extracellular space] <-> methanol [periplasm]

749. Methanol Diffusion, periplasmatic
   methanol [periplasm] <-> methanol [cytosol]

750. L-methionyl-L-alanine diffusion extracellular to periplasm
   L-methionyl-L-alanine [extracellular space] <-> L-methionyl-L-alanine [periplasm]

751. L-methionyl-L-alanine transport via ABC system, periplasmatic
   ATP [cytosol] + H2O [cytosol] + L-methionyl-L-alanine [periplasm] -> ADP [cytosol] + H+ [cytosol] + L-methionyl-L-alanine [cytosol] + phosphate [cytosol]

752. L-methionine-R-sulfoxide diffusion extracellular to periplasm
   L-methionine-R-sulfoxide [extracellular space] <-> L-methionine-R-sulfoxide [periplasm]

753. L-methionine R-oxide transport via ABC system, periplasmatic
   ATP [cytosol] + H2O [cytosol] + L-methionine-R-sulfoxide [periplasm] -> ADP [cytosol] + H+ [cytosol] + L-methionine-R-sulfoxide [cytosol] + phosphate [cytosol]

754. L-Methionine Sulfoxide diffusion extracellular to periplasm
   L-Methionine Sulfoxide [extracellular space] <-> L-Methionine Sulfoxide [periplasm]

755. L-methionine S-oxide transport via ABC system, periplasmatic
   ATP [cytosol] + H2O [cytosol] + L-Methionine Sulfoxide [periplasm] -> ADP [cytosol] + H+ [cytosol] + L-Methionine Sulfoxide [cytosol] + phosphate [cytosol]

756. D-Methionine diffusion extracellular to periplasm
   D-Methionine [extracellular space] <-> D-Methionine [periplasm]

757. D-methionine transport via ABC system, periplasmatic
   ATP [cytosol] + H2O [cytosol] + D-Methionine [periplasm] -> ADP [cytosol] + H+ [cytosol] + D-Methionine [cytosol] + phosphate [cytosol]

758. L-methionine diffusion extracellular to periplasm
   L-methionine [extracellular space] <-> L-methionine [periplasm]

759. magnesium diffusion extracellular to periplasm
   magnesium [extracellular space] <-> magnesium [periplasm]

760. magnesium transport via ABC system, periplasmatic
   ATP [cytosol] + H2O [cytosol] + magnesium [periplasm] -> ADP [cytosol] + H+ [cytosol] + magnesium [cytosol] + phosphate [cytosol]

761. magnesium transport in/out via permease (no H+), periplasmatic
   magnesium [cytosol] <-> magnesium [periplasm]

762. Misonidazole Glucuronide diffusion extracellular to periplasm
   Misonidazole Glucuronide [extracellular space] <-> Misonidazole Glucuronide [periplasm]

763. Glucuronate transport in via proton symport Misonidazole Glucuronide, periplasmatic
   H+ [periplasm] + Misonidazole Glucuronide [periplasm] -> H+ [cytosol] + Misonidazole Glucuronide [cytosol]

764. beta-glucuronidase reaction product export Misonidazole, periplasmatic
   Misonidazole [cytosol] -> Misonidazole [periplasm]

765. Misonidazole diffusion extracellular to periplasm
   Misonidazole [extracellular space] <-> Misonidazole [periplasm]

766. Menaquinone Secretion/ Uptake (Menaquinone 8), periplasmatic
   Menaquinone 8 [cytosol] <-> Menaquinone 8 [periplasm]

767. Menaquinone 8 diffusion extracellular to periplasm
   Menaquinone 8 [extracellular space] <-> Menaquinone 8 [periplasm]

768. Mn2+ diffusion extracellular to periplasm
   Mn2+ [extracellular space] <-> Mn2+ [periplasm]

769. manganese transport in via proton symport, periplasmatic
   H+ [periplasm] + Mn2+ [periplasm] -> H+ [cytosol] + Mn2+ [cytosol]

770. D-Mannitol diffusion extracellular to periplasm
   D-Mannitol [extracellular space] <-> D-Mannitol [periplasm]

771. mannitol transport via PEP:Pyr PTS, periplasmatic
   D-Mannitol [periplasm] + Phosphoenolpyruvate [cytosol] -> D-Mannitol 1-phosphate [cytosol] + Pyruvate [cytosol]

772. 3-(n-Morpholino)Propanesulfonic Acid diffusion extracellular to periplasm
   3-(n-Morpholino)Propanesulfonic Acid [extracellular space] <-> 3-(n-Morpholino)Propanesulfonic Acid [periplasm]

773. MOPS transport via ABC system, periplasmatic
   ATP [cytosol] + H2O [cytosol] + 3-(n-Morpholino)Propanesulfonic Acid [periplasm] -> ADP [cytosol] + H+ [cytosol] + 3-(n-Morpholino)Propanesulfonic Acid [cytosol] + phosphate [cytosol]

774. Menaquinone 7 secretion, periplasmatic
   Menaquinone 7 [cytosol] -> Menaquinone 7 [periplasm]

775. Menaquinone 7 diffusion extracellular to periplasm
   Menaquinone 7 [extracellular space] <-> Menaquinone 7 [periplasm]

776. Morphine 3-Glucuronide diffusion extracellular to periplasm
   Morphine 3-Glucuronide [extracellular space] <-> Morphine 3-Glucuronide [periplasm]

777. Glucuronate transport in via proton symport Morphine 3-Glucuronide, periplasmatic
   H+ [periplasm] + Morphine 3-Glucuronide [periplasm] -> H+ [cytosol] + Morphine 3-Glucuronide [cytosol]

778. Morphine 6-Glucuronide diffusion extracellular to periplasm
   Morphine 6-Glucuronide [extracellular space] <-> Morphine 6-Glucuronide [periplasm]

779. Glucuronate transport in via proton symport Morphine 6-Glucuronide, periplasmatic
   H+ [periplasm] + Morphine 6-Glucuronide [periplasm] -> H+ [cytosol] + Morphine 6-Glucuronide [cytosol]

780. beta-glucuronidase reaction product export Morphine, periplasmatic
   Morphine [cytosol] -> Morphine [periplasm]

781. Morphine diffusion extracellular to periplasm
   Morphine [extracellular space] <-> Morphine [periplasm]

782. methanesulfonate diffusion extracellular to periplasm
   methanesulfonate [extracellular space] <-> methanesulfonate [periplasm]

783. methanesulfonate transport via ABC system (periplasm), periplasmatic
   ATP [cytosol] + H2O [cytosol] + methanesulfonate [periplasm] -> ADP [cytosol] + H+ [cytosol] + methanesulfonate [cytosol] + phosphate [cytosol]

784. Transport of Thf, Extracellular , periplasmatic
   5-Methyltetrahydrofolate [cytosol] -> 5-Methyltetrahydrofolate [periplasm]

785. Metronidazole Beta-D-Glucuronide diffusion extracellular to periplasm
   Metronidazole Beta-D-Glucuronide [extracellular space] <-> Metronidazole Beta-D-Glucuronide [periplasm]

786. Glucuronate transport in via proton symport Metronidazole Beta-D-Glucuronide, periplasmatic
   H+ [periplasm] + Metronidazole Beta-D-Glucuronide [periplasm] -> H+ [cytosol] + Metronidazole Beta-D-Glucuronide [cytosol]

787. beta-glucuronidase reaction product export Metronidazole, periplasmatic
   Metronidazole [cytosol] -> Metronidazole [periplasm]

788. Metronidazole diffusion extracellular to periplasm
   Metronidazole [extracellular space] <-> Metronidazole [periplasm]

789. Sodium diffusion extracellular to periplasm
   Sodium [extracellular space] <-> Sodium [periplasm]

790. Nicotinic acid transport by proton symport reversible, periplasmatic
   H+ [cytosol] + Nicotinate [cytosol] <-> H+ [periplasm] + Nicotinate [periplasm]

791. Nicotinate diffusion extracellular to periplasm
   Nicotinate [extracellular space] <-> Nicotinate [periplasm]

792. Sodium Proton Antiporter (H:Na Is 1:1), periplasmatic
   H+ [periplasm] + Sodium [cytosol] <-> H+ [cytosol] + Sodium [periplasm]

793. Nicotinamide transport by proton symport reversible, periplasmatic
   H+ [cytosol] + Nicotinamide [cytosol] <-> H+ [periplasm] + Nicotinamide [periplasm]

794. Nicotinamide diffusion extracellular to periplasm
   Nicotinamide [extracellular space] <-> Nicotinamide [periplasm]

795. Nitrosochloramphenicol diffusion extracellular to periplasm
   Nitrosochloramphenicol [extracellular space] <-> Nitrosochloramphenicol [periplasm]

796. Transport of Ammonium ion, periplasmatic
   Ammonium [periplasm] <-> Ammonium [cytosol]

797. Ammonium diffusion extracellular to periplasm
   Ammonium [extracellular space] <-> Ammonium [periplasm]

798. NMN diffusion extracellular to periplasm
   NMN [extracellular space] <-> NMN [periplasm]

799. NMN permease, periplasmatic
   NMN [periplasm] -> NMN [cytosol]

800. Nitrite diffusion extracellular to periplasm
   Nitrite [extracellular space] <-> Nitrite [periplasm]

801. nitrite transport in via proton symport, irreversible, periplasmatic
   H+ [periplasm] + Nitrite [periplasm] -> H+ [cytosol] + Nitrite [cytosol]

802. nitrate transport in via nitrite antiport, periplasmatic
   Nitrite [cytosol] + Nitrate [periplasm] -> Nitrite [periplasm] + Nitrate [cytosol]

803. Nitrate diffusion extracellular to periplasm
   Nitrate [extracellular space] <-> Nitrate [periplasm]

804. nitrate transport via ABC system, periplasmatic, EC 3.6.3.26
   ATP [cytosol] + H2O [cytosol] + Nitrate [periplasm] -> ADP [cytosol] + H+ [cytosol] + Nitrate [cytosol] + phosphate [cytosol]

805. nitrate transport in via proton symport, periplasmatic
   H+ [periplasm] + Nitrate [periplasm] -> H+ [cytosol] + Nitrate [cytosol]

806. Nisoldipine (M5) Glucuronide diffusion extracellular to periplasm
   Nisoldipine (M5) Glucuronide [extracellular space] <-> Nisoldipine (M5) Glucuronide [periplasm]

807. Glucuronate transport in via proton symport Nisoldipine (M5) Glucuronide, periplasmatic
   H+ [periplasm] + Nisoldipine (M5) Glucuronide [periplasm] -> H+ [cytosol] + Nisoldipine (M5) Glucuronide [cytosol]

808. beta-glucuronidase reaction product export Nisoldipine (M5), periplasmatic
   Nisoldipine (M5) [cytosol] -> Nisoldipine (M5) [periplasm]

809. Nisoldipine (M5) diffusion extracellular to periplasm
   Nisoldipine (M5) [extracellular space] <-> Nisoldipine (M5) [periplasm]

810. Norverapamil Glucuronide diffusion extracellular to periplasm
   Norverapamil Glucuronide [extracellular space] <-> Norverapamil Glucuronide [periplasm]

811. Glucuronate transport in via proton symport Norverapamil Glucuronide, periplasmatic
   H+ [periplasm] + Norverapamil Glucuronide [periplasm] -> H+ [cytosol] + Norverapamil Glucuronide [cytosol]

812. Norverapamil diffusion extracellular to periplasm
   Norverapamil [extracellular space] <-> Norverapamil [periplasm]

813. Nitrazepam, Benzalin, Neozepam diffusion extracellular to periplasm
   Nitrazepam, Benzalin, Neozepam [extracellular space] <-> Nitrazepam, Benzalin, Neozepam [periplasm]

814. N-Hydroxylated Phenacetin Glucuronide diffusion extracellular to periplasm
   N-Hydroxylated Phenacetin Glucuronide [extracellular space] <-> N-Hydroxylated Phenacetin Glucuronide [periplasm]

815. Glucuronate transport in via proton symport N-Hydroxylated Phenacetin Glucuronide, periplasmatic
   N-Hydroxylated Phenacetin Glucuronide [periplasm] + H+ [periplasm] -> N-Hydroxylated Phenacetin Glucuronide [cytosol] + H+ [cytosol]

816. beta-glucuronidase reaction product export N-Hydroxylated Phenacetin, periplasmatic
   N-Hydroxylated Phenacetin [cytosol] -> N-Hydroxylated Phenacetin [periplasm]

817. N-Hydroxylated Phenacetin diffusion extracellular to periplasm
   N-Hydroxylated Phenacetin [extracellular space] <-> N-Hydroxylated Phenacetin [periplasm]

818. O2 transport in via diffusion, periplasmatic
   O2 [periplasm] -> O2 [cytosol]

819. O2 diffusion extracellular to periplasm
   O2 [extracellular space] <-> O2 [periplasm]

820. octadecanoate (n-C18:0) diffusion extracellular to periplasm
   octadecanoate (n-C18:0) [extracellular space] <-> octadecanoate (n-C18:0) [periplasm]

821. Octadecanoate transport via proton symport, periplasmatic
   H+ [periplasm] + octadecanoate (n-C18:0) [periplasm] -> H+ [cytosol] + octadecanoate (n-C18:0) [cytosol]

822. O-Desmethylepigalantamine Glucuronide diffusion extracellular to periplasm
   O-Desmethylepigalantamine Glucuronide [extracellular space] <-> O-Desmethylepigalantamine Glucuronide [periplasm]

823. Glucuronate transport in via proton symport O-Desmethylepigalantamine Glucuronide, periplasmatic
   H+ [periplasm] + O-Desmethylepigalantamine Glucuronide [periplasm] -> H+ [cytosol] + O-Desmethylepigalantamine Glucuronide [cytosol]

824. beta-glucuronidase reaction product export O-Desmethylepigalantamine, periplasmatic
   O-Desmethylepigalantamine [cytosol] -> O-Desmethylepigalantamine [periplasm]

825. O-Desmethylepigalantamine diffusion extracellular to periplasm
   O-Desmethylepigalantamine [extracellular space] <-> O-Desmethylepigalantamine [periplasm]

826. O-Desmethylgalantamine Glucuronide diffusion extracellular to periplasm
   O-Desmethylgalantamine Glucuronide [extracellular space] <-> O-Desmethylgalantamine Glucuronide [periplasm]

827. Glucuronate transport in via proton symport O-Desmethylgalantamine Glucuronide, periplasmatic
   H+ [periplasm] + O-Desmethylgalantamine Glucuronide [periplasm] -> H+ [cytosol] + O-Desmethylgalantamine Glucuronide [cytosol]

828. beta-glucuronidase reaction product export O-Desmethylgalantamine, periplasmatic
   O-Desmethylgalantamine [cytosol] -> O-Desmethylgalantamine [periplasm]

829. O-Desmethylgalantamine diffusion extracellular to periplasm
   O-Desmethylgalantamine [extracellular space] <-> O-Desmethylgalantamine [periplasm]

830. Etravarine Monohydroxylated Glucuronide (M7) diffusion extracellular to periplasm
   Etravarine Monohydroxylated Glucuronide (M7) [extracellular space] <-> Etravarine Monohydroxylated Glucuronide (M7) [periplasm]

831. Glucuronate transport in via proton symport Etravarine Monohydroxylated Glucuronide (M7), periplasmatic
   H+ [periplasm] + Etravarine Monohydroxylated Glucuronide (M7) [periplasm] -> H+ [cytosol] + Etravarine Monohydroxylated Glucuronide (M7) [cytosol]

832. beta-glucuronidase reaction product export Etravarine Monohydroxylated (M1  M2  M3), periplasmatic
   Etravarine Monohydroxylated (M1, M2, M3) [cytosol] -> Etravarine Monohydroxylated (M1, M2, M3) [periplasm]

833. Etravarine Monohydroxylated (M1, M2, M3) diffusion extracellular to periplasm
   Etravarine Monohydroxylated (M1, M2, M3) [extracellular space] <-> Etravarine Monohydroxylated (M1, M2, M3) [periplasm]

834. Phenobarbital O-Glucuronide diffusion extracellular to periplasm
   Phenobarbital O-Glucuronide [extracellular space] <-> Phenobarbital O-Glucuronide [periplasm]

835. Glucuronate transport in via proton symport Phenobarbital O-Glucuronide, periplasmatic
   H+ [periplasm] + Phenobarbital O-Glucuronide [periplasm] -> H+ [cytosol] + Phenobarbital O-Glucuronide [cytosol]

836. beta-glucuronidase reaction product export P-Hydroxyphenobarbital, periplasmatic
   P-Hydroxyphenobarbital [cytosol] -> P-Hydroxyphenobarbital [periplasm]

837. P-Hydroxyphenobarbital diffusion extracellular to periplasm
   P-Hydroxyphenobarbital [extracellular space] <-> P-Hydroxyphenobarbital [periplasm]

838. Oxalate secretion by diffusion, periplasmatic
   oxalate(2-) [cytosol] -> oxalate(2-) [periplasm]

839. oxalate(2-) diffusion extracellular to periplasm
   oxalate(2-) [extracellular space] <-> oxalate(2-) [periplasm]

840. phenylacetate diffusion extracellular to periplasm
   phenylacetate [extracellular space] <-> phenylacetate [periplasm]

841. phenylacetate transport in via proton symporter, periplasmatic
   H+ [periplasm] + phenylacetate [periplasm] <-> H+ [cytosol] + phenylacetate [cytosol]

842. Lead diffusion extracellular to periplasm
   Lead [extracellular space] <-> Lead [periplasm]

843. Lead (Pb+2) ABC transporter, periplasmatic
   ATP [cytosol] + H2O [cytosol] + Lead [cytosol] -> ADP [cytosol] + H+ [cytosol] + Lead [periplasm] + phosphate [cytosol]

844. p-Cresol diffusion extracellular to periplasm
   p-Cresol [extracellular space] <-> p-Cresol [periplasm]

845. p-cresol transport via proton symport, periplasmatic
   H+ [periplasm] + p-Cresol [periplasm] <-> H+ [cytosol] + p-Cresol [cytosol]

846. Protoheme diffusion extracellular to periplasm
   Protoheme [extracellular space] <-> Protoheme [periplasm]

847. Heme transport via ABC system, periplasmatic
   ATP [cytosol] + H2O [cytosol] + Protoheme [periplasm] -> ADP [cytosol] + H+ [cytosol] + Protoheme [cytosol] + phosphate [cytosol]

848. L-phenylalanine diffusion extracellular to periplasm
   L-phenylalanine [extracellular space] <-> L-phenylalanine [periplasm]

849. L-phenylalanine transport via proton symport, periplasmatic
   H+ [periplasm] + L-phenylalanine [periplasm] -> H+ [cytosol] + L-phenylalanine [cytosol]

850. Transport of L-Phenylalanine  via Diffusion, periplasmatic
   L-phenylalanine [periplasm] <-> L-phenylalanine [cytosol]

851. 3-(3-Hydroxyphenyl)Propionate Glucuronide diffusion extracellular to periplasm
   3-(3-Hydroxyphenyl)Propionate Glucuronide [extracellular space] <-> 3-(3-Hydroxyphenyl)Propionate Glucuronide [periplasm]

852. Glucuronate transport in via proton symport 3-(3-Hydroxyphenyl)Propionate Glucuronide, periplasmatic
   H+ [periplasm] + 3-(3-Hydroxyphenyl)Propionate Glucuronide [periplasm] -> H+ [cytosol] + 3-(3-Hydroxyphenyl)Propionate Glucuronide [cytosol]

853. beta-glucuronidase reaction product export 3-(3-hydroxyphenyl)propionate, periplasmatic
   p-hydroxyphenylpropionic acid [cytosol] -> p-hydroxyphenylpropionic acid [periplasm]

854. p-hydroxyphenylpropionic acid diffusion extracellular to periplasm
   p-hydroxyphenylpropionic acid [extracellular space] <-> p-hydroxyphenylpropionic acid [periplasm]

855. Phenacetin Glucuronide diffusion extracellular to periplasm
   Phenacetin Glucuronide [extracellular space] <-> Phenacetin Glucuronide [periplasm]

856. Glucuronate transport in via proton symport Phenacetin Glucuronide, periplasmatic
   H+ [periplasm] + Phenacetin Glucuronide [periplasm] -> H+ [cytosol] + Phenacetin Glucuronide [cytosol]

857. Pimelate diffusion extracellular to periplasm
   Pimelate [extracellular space] <-> Pimelate [periplasm]

858. pimelate transport via diffusion, reversible, periplasmatic
   Pimelate [periplasm] <-> Pimelate [cytosol]

859. phosphate transport via ABC system, periplasmatic
   ATP [cytosol] + H2O [cytosol] + phosphate [periplasm] -> ADP [cytosol] + H+ [cytosol] + 2 phosphate [cytosol]

860. PIt6b irreversible, periplasmatic
   H+ [periplasm] + phosphate [periplasm] -> H+ [cytosol] + phosphate [cytosol]

861. PIt7ir, periplasmatic
   3 Sodium [periplasm] + phosphate [periplasm] -> 3 Sodium [cytosol] + phosphate [cytosol]

862. hydrogenphosphate diffusion extracellular to periplasm
   phosphate [extracellular space] <-> phosphate [periplasm]

863. (R)-Pantothenate diffusion extracellular to periplasm
   (R)-Pantothenate [extracellular space] <-> (R)-Pantothenate [periplasm]

864. Pantothenate sodium symporter, periplasmatic
   Sodium [periplasm] + (R)-Pantothenate [periplasm] -> Sodium [cytosol] + (R)-Pantothenate [cytosol]

865. Propionate transport via proton symport reversible, periplasmatic
   H+ [cytosol] + Propionate [cytosol] <-> H+ [periplasm] + Propionate [periplasm]

866. propionate diffusion extracellular to periplasm
   Propionate [extracellular space] <-> Propionate [periplasm]

867. Diphosphate exporter, periplasmatic
   Diphosphate [cytosol] -> Diphosphate [periplasm]

868. Diphosphate diffusion extracellular to periplasm
   Diphosphate [extracellular space] <-> Diphosphate [periplasm]

869. Phenylpropanoate diffusion extracellular to periplasm
   Phenylpropanoate [extracellular space] <-> Phenylpropanoate [periplasm]

870. 3-phenylpropionate transport via proton symport, reversible, periplasmatic
   H+ [periplasm] + Phenylpropanoate [periplasm] <-> H+ [cytosol] + Phenylpropanoate [cytosol]

871. Probenecid Acyl Beta-D-Glucuronide diffusion extracellular to periplasm
   Probenecid Acyl Beta-D-Glucuronide [extracellular space] <-> Probenecid Acyl Beta-D-Glucuronide [periplasm]

872. Glucuronate transport in via proton symport Probenecid Acyl Beta-D-Glucuronide, periplasmatic
   H+ [periplasm] + Probenecid Acyl Beta-D-Glucuronide [periplasm] -> H+ [cytosol] + Probenecid Acyl Beta-D-Glucuronide [cytosol]

873. beta-glucuronidase reaction product export Probenecid, periplasmatic
   Probenecid [cytosol] -> Probenecid [periplasm]

874. Probenecid diffusion extracellular to periplasm
   Probenecid [extracellular space] <-> Probenecid [periplasm]

875. Prontosil Glucuronide diffusion extracellular to periplasm
   Prontosil Glucuronide [extracellular space] <-> Prontosil Glucuronide [periplasm]

876. Glucuronate transport in via proton symport Prontosil Glucuronide, periplasmatic
   H+ [periplasm] + Prontosil Glucuronide [periplasm] -> H+ [cytosol] + Prontosil Glucuronide [cytosol]

877. beta-glucuronidase reaction product export Prontosil, periplasmatic
   Prontosil [cytosol] -> Prontosil [periplasm]

878. Prontosil diffusion extracellular to periplasm
   Prontosil [extracellular space] <-> Prontosil [periplasm]

879. Propranolol Glucuronide diffusion extracellular to periplasm
   Propranolol Glucuronide [extracellular space] <-> Propranolol Glucuronide [periplasm]

880. Glucuronate transport in via proton symport Propranolol Glucuronide, periplasmatic
   H+ [periplasm] + Propranolol Glucuronide [periplasm] -> H+ [cytosol] + Propranolol Glucuronide [cytosol]

881. beta-glucuronidase reaction product export Propranolol, periplasmatic
   Propranolol [cytosol] -> Propranolol [periplasm]

882. Propranolol diffusion extracellular to periplasm
   Propranolol [extracellular space] <-> Propranolol [periplasm]

883. L-proline diffusion extracellular to periplasm
   L-proline [extracellular space] <-> L-proline [periplasm]

884. Transport of Proline via Pat4, periplasmatic
   L-proline [periplasm] <-> L-proline [cytosol]

885. L-proline transport via ABC system, periplasmatic
   ATP [cytosol] + H2O [cytosol] + L-proline [periplasm] -> ADP [cytosol] + H+ [cytosol] + phosphate [cytosol] + L-proline [cytosol]

886. L proline transport in via proton symport, periplasmatic
   H+ [periplasm] + L-proline [periplasm] -> H+ [cytosol] + L-proline [cytosol]

887. Na+/Proline-L Symporter, periplasmatic
   Sodium [periplasm] + L-proline [periplasm] -> Sodium [cytosol] + L-proline [cytosol]

888. Paroxetine Mii Glucuronide diffusion extracellular to periplasm
   Paroxetine Mii Glucuronide [extracellular space] <-> Paroxetine Mii Glucuronide [periplasm]

889. Glucuronate transport in via proton symport Paroxetine Mii Glucuronide, periplasmatic
   H+ [periplasm] + Paroxetine Mii Glucuronide [periplasm] -> H+ [cytosol] + Paroxetine Mii Glucuronide [cytosol]

890. beta-glucuronidase reaction product export Paroxetine Mii, periplasmatic
   Paroxetine Mii [cytosol] -> Paroxetine Mii [periplasm]

891. Paroxetine Mii diffusion extracellular to periplasm
   Paroxetine Mii [extracellular space] <-> Paroxetine Mii [periplasm]

892. Paroxetine Mi Glucuronide diffusion extracellular to periplasm
   Paroxetine Mi Glucuronide [extracellular space] <-> Paroxetine Mi Glucuronide [periplasm]

893. Glucuronate transport in via proton symport Paroxetine Mi Glucuronide, periplasmatic
   H+ [periplasm] + Paroxetine Mi Glucuronide [periplasm] -> H+ [cytosol] + Paroxetine Mi Glucuronide [cytosol]

894. beta-glucuronidase reaction product export Paroxetine Mi, periplasmatic
   Paroxetine Mi [cytosol] -> Paroxetine Mi [periplasm]

895. Paroxetine Mi diffusion extracellular to periplasm
   Paroxetine Mi [extracellular space] <-> Paroxetine Mi [periplasm]

896. pitavastatin-glucuronide diffusion extracellular to periplasm
   pitavastatin-glucuronide [extracellular space] <-> pitavastatin-glucuronide [periplasm]

897. Glucuronate transport in via proton symport pitavastatin-glucuronide, periplasmatic
   H+ [periplasm] + pitavastatin-glucuronide [periplasm] -> H+ [cytosol] + pitavastatin-glucuronide [cytosol]

898. beta-glucuronidase reaction product export pitavastatin, periplasmatic
   pitavastatin [cytosol] -> pitavastatin [periplasm]

899. pitavastatin diffusion extracellular to periplasm
   pitavastatin [extracellular space] <-> pitavastatin [periplasm]

900. pravastatin glucuronide diffusion extracellular to periplasm
   pravastatin glucuronide [extracellular space] <-> pravastatin glucuronide [periplasm]

901. Glucuronate transport in via proton symport pravastatin glucuronide, periplasmatic
   H+ [periplasm] + pravastatin glucuronide [periplasm] -> H+ [cytosol] + pravastatin glucuronide [cytosol]

902. beta-glucuronidase reaction product export pravastatin, periplasmatic
   pravastatin [cytosol] -> pravastatin [periplasm]

903. pravastatin diffusion extracellular to periplasm
   pravastatin [extracellular space] <-> pravastatin [periplasm]

904. Pyridoxamine diffusion extracellular to periplasm
   Pyridoxamine [extracellular space] <-> Pyridoxamine [periplasm]

905. Pyridoxamine transport via ECF transporter, periplasmatic
   ATP [cytosol] + H2O [cytosol] + Pyridoxamine [periplasm] -> ADP [cytosol] + H+ [cytosol] + phosphate [cytosol] + Pyridoxamine [cytosol]

906. Pyridoxine diffusion extracellular to periplasm
   Pyridoxine [extracellular space] <-> Pyridoxine [periplasm]

907. Pyridoxine transport via ECF transporter, periplasmatic
   ATP [cytosol] + H2O [cytosol] + Pyridoxine [periplasm] -> ADP [cytosol] + H+ [cytosol] + phosphate [cytosol] + Pyridoxine [cytosol]

908. Pyridoxal diffusion extracellular to periplasm
   Pyridoxal [extracellular space] <-> Pyridoxal [periplasm]

909. Pyridoxal transport via ECF transporter, periplasmatic
   ATP [cytosol] + H2O [cytosol] + Pyridoxal [periplasm] -> ADP [cytosol] + H+ [cytosol] + phosphate [cytosol] + Pyridoxal [cytosol]

910. Lactam N-Glucuronide Of R406 diffusion extracellular to periplasm
   Lactam N-Glucuronide Of R406 [extracellular space] <-> Lactam N-Glucuronide Of R406 [periplasm]

911. Glucuronate transport in via proton symport Lactam N-Glucuronide Of R406, periplasmatic
   H+ [periplasm] + Lactam N-Glucuronide Of R406 [periplasm] -> H+ [cytosol] + Lactam N-Glucuronide Of R406 [cytosol]

912. beta-glucuronidase reaction product export R406, periplasmatic
   R406 [cytosol] -> R406 [periplasm]

913. R406 diffusion extracellular to periplasm
   R406 [extracellular space] <-> R406 [periplasm]

914. Glucuronide R529 diffusion extracellular to periplasm
   Glucuronide R529 [extracellular space] <-> Glucuronide R529 [periplasm]

915. Glucuronate transport in via proton symport Glucuronide R529, periplasmatic
   H+ [periplasm] + Glucuronide R529 [periplasm] -> H+ [cytosol] + Glucuronide R529 [cytosol]

916. beta-glucuronidase reaction product export R529, periplasmatic
   R529 [cytosol] -> R529 [periplasm]

917. R529 diffusion extracellular to periplasm
   R529 [extracellular space] <-> R529 [periplasm]

918. R788 (Fostamatinib) diffusion extracellular to periplasm
   R788 (Fostamatinib) [extracellular space] <-> R788 (Fostamatinib) [periplasm]

919. regorafenib-N-?î?Ö-glucuronide diffusion extracellular to periplasm
   regorafenib-N-ß-glucuronide [extracellular space] <-> regorafenib-N-ß-glucuronide [periplasm]

920. Glucuronate transport in via proton symport regorafenib-glucuronide, periplasmatic
   H+ [periplasm] + regorafenib-N-ß-glucuronide [periplasm] -> H+ [cytosol] + regorafenib-N-ß-glucuronide [cytosol]

921. beta-glucuronidase reaction product export regorafenib, periplasmatic
   Regorafenib [cytosol] -> Regorafenib [periplasm]

922. Regorafenib diffusion extracellular to periplasm
   Regorafenib [extracellular space] <-> Regorafenib [periplasm]

923. Repaglinide Acyl-Beta-D-Glucuronide diffusion extracellular to periplasm
   Repaglinide Acyl-Beta-D-Glucuronide [extracellular space] <-> Repaglinide Acyl-Beta-D-Glucuronide [periplasm]

924. Glucuronate transport in via proton symport Repaglinide Acyl-Beta-D-Glucuronide, periplasmatic
   H+ [periplasm] + Repaglinide Acyl-Beta-D-Glucuronide [periplasm] -> H+ [cytosol] + Repaglinide Acyl-Beta-D-Glucuronide [cytosol]

925. beta-glucuronidase reaction product export Repaglinide, periplasmatic
   Repaglinide [cytosol] -> Repaglinide [periplasm]

926. Repaglinide diffusion extracellular to periplasm
   Repaglinide [extracellular space] <-> Repaglinide [periplasm]

927. Riboflavin diffusion extracellular to periplasm
   Riboflavin [extracellular space] <-> Riboflavin [periplasm]

928. riboflavin transport in via proton symport reversible, periplasmatic
   H+ [periplasm] + Riboflavin [periplasm] <-> H+ [cytosol] + Riboflavin [cytosol]

929. D-ribose diffusion extracellular to periplasm
   D-ribose [extracellular space] <-> D-ribose [periplasm]

930. D-ribose transport via ABC system, periplasmatic, EC 3.6.3.17
   ATP [cytosol] + H2O [cytosol] + D-ribose [periplasm] -> ADP [cytosol] + H+ [cytosol] + phosphate [cytosol] + D-ribose [cytosol]

931. D-ribose transport out via ABC system, periplasmatic
   ATP [cytosol] + H2O [cytosol] + D-ribose [cytosol] -> ADP [cytosol] + H+ [cytosol] + phosphate [cytosol] + D-ribose [periplasm]

932. L-Rhamnose diffusion extracellular to periplasm
   L-Rhamnose [extracellular space] <-> L-Rhamnose [periplasm]

933. L-rhamnose transport via proton symport, periplasmatic
   H+ [periplasm] + L-Rhamnose [periplasm] <-> H+ [cytosol] + L-Rhamnose [cytosol]

934. SKF 104557 Carbamyl Glucuronide diffusion extracellular to periplasm
   SKF 104557 Carbamyl Glucuronide [extracellular space] <-> SKF 104557 Carbamyl Glucuronide [periplasm]

935. Glucuronate transport in via proton symport SKF 104557 Carbamyl Glucuronide, periplasmatic
   H+ [periplasm] + SKF 104557 Carbamyl Glucuronide [periplasm] -> H+ [cytosol] + SKF 104557 Carbamyl Glucuronide [cytosol]